Glutathione metabolism in Sutterella wadsworthensis 2 (metagenomic species pangenome msp_0280)
Subsystem of Gut microbiome atlas model msp_0280, a genome-scale metabolic model of Sutterella wadsworthensis 2 (metagenomic species pangenome msp_0280). It holds 5 reactions.
The model file names no subsystems; reactions are grouped by the subsystem or pathway that their identifiers have in BiGG, VMH, KEGG or MetaCyc, so a group may be only a fragment of its pathway.

1. glutathione hydralase (periplasmic), EC 2.3.2.2, 3.4.11.4
   H2O + GSH <-> L-Glutamate + Cys-Gly  (cytosol)

2. membrane alanyl aminopeptidase, EC 3.4.11.2, 3.4.11.1, 3.4.11.23, 3.4.13.3
   H2O + Cys-Gly <-> Glycine + L-Cysteine  (cytosol)

3. (5-Glutamyl)-peptide:amino-acid 5-glutamyltransferase, EC 2.3.2.2
   GSH + L-Amino acid <-> Cys-Gly + (5-L-Glutamyl)-L-amino acid  (cytosol)

4. 2'-deoxyribonucleoside-diphosphate:tryparedoxin-disulfide, EC 1.17.4.1
   H2O + 2'-Deoxyribonucleoside diphosphate + Tryparedoxin disulfide -> 2 H+ + Ribonucleoside diphosphate + Tryparedoxin  (cytosol)

5. 2'-deoxyribonucleoside-diphosphate:trypanothione-disulfide, EC 1.17.4.1
   TSH + Ribonucleoside diphosphate -> H2O + TSST + 2'-Deoxyribonucleoside diphosphate  (cytosol)